One subsystem of AGORA2 Cutibacterium acnes SK182, a genome-scale metabolic model of Cutibacterium acnes SK182, version 2.01: 20 reactions and 9 genes.

1. S-adenosylmethione:2-demthylmenaquinole methyltransferase (menaquinone 8), EC 2.1.1.163
   2-Demethylmenaquinol 8 + S-Adenosyl-L-methionine → S-Adenosyl-L-homocysteine + H+ + Menaquinol 8  (cytosol)

2. S-adenosylmethione:2-demthylmenaquinone methyltransferase (menaquinone 8)
   2-Demethylmenaquinone 8 + S-Adenosyl-L-methionine ⇌ S-Adenosyl-L-homocysteine + H+ + Menaquinone 8  (cytosol)
   Genes: 679193.4.1536.peg

3. Chorismate pyruvate lyase, EC 4.1.3.40
   chorismate → 4-hydroxybenzoate + Pyruvate  (cytosol)

4. Hydroxybenzoate octaprenyltransferase, EC 2.5.1.39
   4-hydroxybenzoate + all-trans-Octaprenyl diphosphate → 3-Octaprenyl-4-hydroxybenzoate + Diphosphate  (cytosol)

5. Octaprenyl-hydroxybenzoate decarboxylase, EC 4.1.1.-
   3-Octaprenyl-4-hydroxybenzoate + H+ → 2-Octaprenylphenol + CO2  (cytosol)

6. 2-Octaprenylphenol hydroxylase (anaerobic)
   2-Octaprenylphenol + 2 ATP + 3 H2O + NAD+ → 2-Octaprenyl-6-hydroxyphenol + 2 ADP + 3 H+ + NADH + 2 phosphate  (cytosol)

7. 2-octaprenyl-6-hydroxyphenol methylase, EC 2.1.1.222, 2.1.1.64
   2-Octaprenyl-6-hydroxyphenol + S-Adenosyl-L-methionine → 2-Octaprenyl-6-methoxyphenol + S-Adenosyl-L-homocysteine + H+  (cytosol)

8. 2-octaprenyl-6-methoxyphenol hydroxylase (anaerobic), EC 1.14.13.-
   2-Octaprenyl-6-methoxyphenol + 2 ATP + 3 H2O + NAD+ → 2-Octaprenyl-6-methoxy-1,4-benzoquinol + 2 ADP + 3 H+ + NADH + 2 phosphate  (cytosol)

9. 2-Octaprenyl-6-methoxy-benzoquinol methylase, EC 2.1.1.201
   2-Octaprenyl-6-methoxy-1,4-benzoquinol + S-Adenosyl-L-methionine → 2-Octaprenyl-3-methyl-6-methoxy- 1,4-benzoquinol + S-Adenosyl-L-homocysteine + H+  (cytosol)

10. 2-Octaprenyl-3-methyl-6-methoxy-1,4-benzoquinol hydroxylase (anaerobic), EC 1.14.13.-
   2-Octaprenyl-3-methyl-6-methoxy- 1,4-benzoquinol + 2 ATP + 3 H2O + NAD+ → 2-Octaprenyl-3-methyl-5-hydroxy-6-methoxy-1,4-benzoquinol + 2 ADP + 3 H+ + NADH + 2 phosphate  (cytosol)

11. 3-Dimethylubiquinonol 3-methyltransferase, EC 2.1.1.64
   2-Octaprenyl-3-methyl-5-hydroxy-6-methoxy-1,4-benzoquinol + S-Adenosyl-L-methionine → S-Adenosyl-L-homocysteine + H+ + Ubiquinol-8  (cytosol)

12. isochorismate synthase, EC 5.4.99.6
   chorismate ⇌ Isochorismate  (cytosol)
   Genes: 679193.4.458.peg

13. 2-succinyl-5-enolpyruvyl-6-hydroxy-3-cyclohexene-1-carboxylic-acid synthase, EC 2.2.1.9
   2-Oxoglutarate + H+ + Isochorismate → 2-Succinyl-5-enolpyruvyl-6-hydroxy-3-cyclohexene-1-carboxylate + CO2  (cytosol)
   Genes: 679193.4.457.peg

14. 2-succinyl-6-hydroxy-2,4-cyclohexadiene-1-carboxylate synthase, EC 4.2.99.20
   2-Succinyl-5-enolpyruvyl-6-hydroxy-3-cyclohexene-1-carboxylate → 2-Succinyl-6-hydroxy-2,4-cyclohexadiene-1-carboxylate + Pyruvate  (cytosol)

15. O-succinylbenzoate-CoA synthase, EC 4.2.1.-
   2-Succinyl-6-hydroxy-2,4-cyclohexadiene-1-carboxylate → H2O + o-Succinylbenzoate  (cytosol)
   Genes: 679193.4.456.peg

16. o-succinylbenzoate-CoA ligase, EC 6.2.1.26
   ATP + CoA + o-Succinylbenzoate → AMP + Diphosphate + O-Succinylbenzoyl-CoA  (cytosol)
   Genes: 679193.4.460.peg

17. 1,4-dihydroxy-2-naphthoyl-CoA synthase
   H+ + O-Succinylbenzoyl-CoA → 1,4-Dihydroxy-2-naphthoyl-CoA + H2O  (cytosol)
   Genes: HMPREF9205_RS08565

18. 1,4-dihydroxy-2-naphthoyl-CoA hydrolase
   1,4-Dihydroxy-2-naphthoyl-CoA + H2O → CoA + 1,4-Dihydroxy-2-naphthoate + H+  (cytosol)
   Genes: 679193.4.338.peg

19. 1,4-dihydroxy-2-naphthoate octaprenyltransferase
   1,4-Dihydroxy-2-naphthoate + all-trans-Octaprenyl diphosphate → 2-Demethylmenaquinone 8 + CO2 + H+ + Diphosphate  (cytosol)
   Genes: 679193.4.1528.peg

20. naphthoate synthase, EC 4.1.3.36
   O-Succinylbenzoyl-CoA → CoA + 1,4-Dihydroxy-2-naphthoate  (cytosol)
   Genes: 679193.4.461.peg

Subsystem: Ubiquinone and other terpenoid-quinone biosynthesis